One subsystem of bsubtilis (hollowjellyfish0405/GEM-Analysis-gapseq-AlphaGEM-Zebrafish), a genome-scale metabolic model of an organism or community that the file does not name: 36 reactions and 14 genes.

1. Ethanol:NAD+ oxidoreductase, EC 1.1.1.1
   NAD + Ethanol <=> H+ + NADH + Acetaldehyde  (cytosol)
   Genes: sp_C0SPA5_C0SPA5 or sp_P71017_P71017
   KEGG R00754; MetaNetX MNXR95725

2. Glycerol:NAD+ oxidoreductase, EC 1.1.1.21, 1.1.1.139
   NAD + Glycerol <=> H+ + NADH + D-Glyceraldehyde  (cytosol)
   Genes: sp_C0SPA5_C0SPA5 or sp_O32210_O32210 or sp_O34678_O34678 or sp_P71017_P71017
   KEGG R01036; MetaNetX MNXR95709

3. Retinol:NAD+ oxidoreductase, EC 1.1.1.1
   NAD + Retinol <=> H+ + NADH + Retinal  (cytosol)
   Genes: sp_C0SPA5_C0SPA5 or sp_P71017_P71017
   KEGG R02124; MetaNetX MNXR103439

4. Propane-1,3-diol:NAD+ 1-oxidoreductase, EC 1.1.1.202
   H+ + NADH + Propanal <=> NAD + Optal  (cytosol)
   Genes: sp_C0SPA5_C0SPA5 or sp_P71017_P71017
   KEGG R02377; MetaNetX MNXR95727

5. Phenylethylalcohol:NAD+ oxidoreductase, EC 1.1.1.1
   NAD + 2-phenylethanol <=> H+ + NADH + alpha-Tolualdehyde  (cytosol)
   Genes: sp_C0SPA5_C0SPA5 or sp_P71017_P71017
   KEGG R02611; MetaNetX MNXR95722

6. 4-Hydroxyphenylethanol:NAD+ oxidoreductase, EC 1.1.1.1
   NAD + Tyrosol <=> H+ + NADH + 4-Hydroxyphenylacetaldehyde  (cytosol)
   Genes: sp_C0SPA5_C0SPA5 or sp_P71017_P71017
   KEGG R04304; MetaNetX MNXR108795

7. rxn03282, EC 1.1.1.1
   NAD + 5beta-Cholestane-3alpha,7alpha,26-triol <=> H+ + NADH + 3alpha,7alpha-Dihydroxy-5beta-cholestan-26-al  (cytosol)
   Genes: sp_C0SPA5_C0SPA5 or sp_P71017_P71017
   KEGG R04805; MetaNetX MNXR109129

8. 3,4-Dihydroxyphenylethyleneglycol:NAD+ oxidoreductase, EC 1.1.1.1
   NAD + 3,4-Dihydroxyphenylethyleneglycol <=> H+ + NADH + 3,4-Dihydroxymandelaldehyde  (cytosol)
   Genes: sp_C0SPA5_C0SPA5 or sp_P71017_P71017
   KEGG R04880; MetaNetX MNXR94833

9. 3-Methylbutanol:NAD(P) oxidoreductase, EC 1.1.1.1
   NAD + Isoamyl alcohol <=> H+ + NADH + 3-Methylbutanal  (cytosol)
   Genes: sp_C0SPA5_C0SPA5 or sp_P71017_P71017
   MetaNetX MNXR95720

10. 1-hydroxymethylnaphthalene:NAD+ oxidoreductase, EC 1.1.1.1
   NAD + 1-Naphthalenemethanol <=> H+ + NADH + 1-Naphthaldehyde  (cytosol)
   Genes: sp_C0SPA5_C0SPA5 or sp_P71017_P71017
   KEGG R06917; MetaNetX MNXR110642

11. (2-naphthyl)methanol:NAD+ oxidoreductase, EC 1.1.1.1
   NAD + (2-Naphthyl)methanol <=> H+ + NADH + 2-Naphthaldehyde  (cytosol)
   Genes: sp_C0SPA5_C0SPA5 or sp_P71017_P71017
   KEGG R06927; MetaNetX MNXR110652

12. Trichloroethanol:NAD+ oxidoreductase, EC 1.1.1.1
   H+ + NADH + Chloral hydrate => H2O + NAD + Trichloroethanol  (cytosol)
   Genes: sp_C0SPA5_C0SPA5 or sp_P71017_P71017
   KEGG R07105; MetaNetX MNXR110813

13. alcophosphamide:NAD+ oxidoreductase, EC 1.1.1.1
   H+ + NADH + Aldophosphamide <=> NAD + Alcophosphamide  (cytosol)
   Genes: sp_C0SPA5_C0SPA5 or sp_P71017_P71017
   KEGG R08281; MetaNetX MNXR111836

14. 2-phenyl-1,3-propanediol monocarbamate:NAD+ oxidoreductase, EC 1.1.1.1
   NAD + 2-Phenyl-1,3-propanediol monocarbamate <=> H+ + NADH + 3-Carbamoyl-2-phenylpropionaldehyde  (cytosol)
   Genes: sp_C0SPA5_C0SPA5 or sp_P71017_P71017
   KEGG R08306; MetaNetX MNXR111858

15. 4-hydroxy-5-phenyltetrahydro-1,3-oxazin-2-one:NAD+ oxidoreductase, EC 1.1.1.1
   NAD + 4-Hydroxy-5-phenyltetrahydro-1,3-oxazin-2-one <=> H+ + NADH + 5-Phenyl-1,3-oxazinane-2,4-dione  (cytosol)
   Genes: sp_C0SPA5_C0SPA5 or sp_P71017_P71017
   KEGG R08310; MetaNetX MNXR111862

16. trans-3-Chloro-2-propene-1-ol:NAD+ oxidoreductase, EC 1.1.1.1
   NAD + trans-3-Chloro-2-propene-1-ol <=> H+ + NADH + 3-Chloroallyl aldehyde  (cytosol)
   Genes: sp_C0SPA5_C0SPA5 or sp_P71017_P71017
   KEGG R05233; MetaNetX MNXR109409

17. cis-3-Chloro-2-propene-1-ol:NAD+ oxidoreductase, EC 1.1.1.1
   NAD + cis-3-Chloro-2-propene-1-ol <=> H+ + NADH + cis-3-Chloroallyl aldehyde  (cytosol)
   Genes: sp_C0SPA5_C0SPA5 or sp_P71017_P71017
   KEGG R05234; MetaNetX MNXR109410

18. (R)-2,3-Dihydroxy-3-methylbutanoate:NADP+ oxidoreductase (isomerizing), EC 1.1.1.86, 1.1.1.89
   NADP + (2R)-2,3-dihydroxy-3-methylbutanoate <=> H+ + NADPH + (2S)-2-hydroxy-2-methyl-3-oxobutanoate  (cytosol)
   Genes: sp_P37253_P37253

19. (S)-2-Acetolactate pyruvate-lyase (carboxylating), EC 2.2.1.6, 4.1.3.18
   TPP + (2S)-2-hydroxy-2-methyl-3-oxobutanoate <=> Pyruvate + 2-Hydroxyethyl-ThPP  (cytosol)
   Genes: (sp_P37251_P37251 or sp_P96591_P96591 or sp_Q04789_Q04789) and sp_P37252_P37252

20. pyruvate:pyruvate acetaldehydetransferase (decarboxylating), EC 2.2.1.6, 4.1.3.18
   H+ + 2 Pyruvate => CO2 + ALCTT  (cytosol)
   Genes: (sp_P37251_P37251 or sp_P96591_P96591 or sp_Q04789_Q04789) and sp_P37252_P37252
   KEGG R00006; MetaNetX MNXR106335

21. 2-Acetolactate pyruvate-lyase (carboxylating), EC 2.2.1.6, 4.1.3.18
   ALCTT + TPP <=> Pyruvate + 2-Hydroxyethyl-ThPP  (cytosol)
   Genes: (sp_P37251_P37251 or sp_P96591_P96591 or sp_Q04789_Q04789) and sp_P37252_P37252
   KEGG R03050; MetaNetX MNXR107912

22. pyruvate:thiamin diphosphate acetaldehydetransferase (decarboxylating), EC 1.2.4.1
   H+ + Pyruvate + TPP => CO2 + 2-Hydroxyethyl-ThPP  (cytosol)
   Genes: (sp_O31404_O31404 or sp_P37251_P37251 or sp_P96591_P96591 or sp_Q04789_Q04789) and (sp_O34591_O34591 or sp_P21882_P21882 or sp_P37252_P37252 or sp_P37941_P37941)
   KEGG R00014; MetaNetX MNXR102428

23. (S)-2-Aceto-2-hydroxybutanoate pyruvate-lyase (carboxylating), EC 2.2.1.6, 4.1.3.18
   2-Hydroxyethyl-ThPP + 2-Oxobutyrate <=> TPP + 2-Aceto-2-hydroxybutanoate  (cytosol)
   Genes: (sp_P37251_P37251 or sp_P96591_P96591 or sp_Q04789_Q04789) and sp_P37252_P37252

24. (S)-2-Aceto-2-hydroxybutanoate:NADP+ oxidoreductase (isomerizing), EC 1.1.1.86, 1.1.1.89
   2-Aceto-2-hydroxybutanoate <=> (R)-3-Hydroxy-3-methyl-2-oxopentanoate  (cytosol)
   Genes: sp_P37253_P37253

25. (R)-2,3-Dihydroxy-3-methylpentanoate:NADP+ oxidoreductase (isomerizing), EC 1.1.1.86, 1.1.1.89
   NADP + 2,3-Dihydroxy-3-methylvalerate <=> H+ + NADPH + (R)-3-Hydroxy-3-methyl-2-oxopentanoate  (cytosol)
   Genes: sp_P37253_P37253

26. ketol-acid reductoisomerase (2-Acetolactate), EC 1.1.1.86, 1.1.1.89
   H+ + NADPH + 2-Aceto-2-hydroxybutanoate <=> NADP + 2,3-Dihydroxy-3-methylvalerate  (cytosol)
   Genes: sp_P37253_P37253

27. (R)-2,3-Dihydroxy-3-methylpentanoate hydro-lyase, EC 4.2.1.9
   2,3-Dihydroxy-3-methylvalerate => H2O + 3MOP  (cytosol)
   Genes: sp_P51785_P51785

28. (3S)-3-Methyl-2-oxopentanoate carboxy-lyase, EC 4.1.1.72
   H+ + 3MOP => CO2 + 2-Methylbutanal  (cytosol)
   KEGG R03894; MetaNetX MNXR94925

29. dihydroxy-acid dehydratase (2,3-dihydroxy-3-methylpentanoate), EC 4.2.1.9
   2,3-Dihydroxy-3-methylvalerate => H2O + (R)-2-Oxo-3-methylpentanoate  (cytosol)
   Genes: sp_P51785_P51785

30. pyruvate:2-oxobutanoate acetaldehydetransferase (decarboxylating), EC 2.2.1.6, 4.1.3.18
   H+ + Pyruvate + 2-Oxobutyrate => CO2 + 2-Aceto-2-hydroxybutanoate  (cytosol)
   Genes: (sp_P37251_P37251 or sp_P96591_P96591 or sp_Q04789_Q04789) and sp_P37252_P37252

31. pyruvate:pyruvate acetaldehydetransferase (decarboxylating), EC 2.2.1.6, 4.1.3.18
   H+ + 2 Pyruvate => CO2 + (2S)-2-hydroxy-2-methyl-3-oxobutanoate  (cytosol)
   Genes: (sp_P37251_P37251 or sp_P96591_P96591 or sp_Q04789_Q04789) and sp_P37252_P37252

32. (S)-2-Acetolactate methylmutase, EC 1.1.1.86, 1.1.1.89
   (2S)-2-hydroxy-2-methyl-3-oxobutanoate <=> 2-Oxo-3-hydroxyisovalerate  (cytosol)
   Genes: sp_P37253_P37253

33. (R)-2,3-Dihydroxy-3-methylbutanoate:NADP+ oxidoreductase (isomerizing), EC 1.1.1.86, 1.1.1.89
   NADP + 2,3-Dihydroxy-isovalerate <=> H+ + NADPH + 2-Oxo-3-hydroxyisovalerate  (cytosol)
   Genes: sp_P37253_P37253

34. 2,3-Dihydroxy-3-methylbutanoate:NADP+ oxidoreductase (isomerizing), EC 1.1.1.86, 1.1.1.89
   H+ + ALCTT + NADPH => NADP + 2,3-Dihydroxy-isovalerate  (cytosol)
   Genes: sp_P37253_P37253
   KEGG R03051; MetaNetX MNXR107913

35. 2,3-Dihydroxy-3-methylbutanoate hydro-lyase, EC 4.2.1.9
   2,3-Dihydroxy-isovalerate => H2O + 3-Methyl-2-oxobutanoate  (cytosol)
   Genes: sp_P51785_P51785
   KEGG R01209; MetaNetX MNXR106867

36. (R)-2,3-Dihydroxy-3-methylbutanoate hydro-lyase, EC 4.2.1.9
   (2R)-2,3-dihydroxy-3-methylbutanoate => H2O + 3-Methyl-2-oxobutanoate  (cytosol)
   Genes: sp_P51785_P51785

Genes: sp_P37251_P37251, sp_P96591_P96591, sp_Q04789_Q04789, sp_P37252_P37252, sp_O31404_O31404, sp_O34591_O34591, sp_P21882_P21882, sp_P37941_P37941, sp_C0SPA5_C0SPA5, sp_P71017_P71017, sp_O32210_O32210, sp_O34678_O34678, sp_P51785_P51785, sp_P37253_P37253

Subsystem: pyruvate fermentation to isobutanol (engineered)